Urea cycle in Escherichia coli HM65
Subsystem of AGORA2 Escherichia coli HM65, a genome-scale metabolic model of Escherichia coli HM65, version 2.01. It holds 8 reactions and 26 genes.

1. N-acetylglutamate synthase, EC 2.3.1.1
   Acetyl-CoA + L-glutamate → N-acetyl-L-glutamate(2-) + CoA + H+  (cytosol)
   Genes: HM65_RS15915 or WP_001518861.1

2. Acetylornithine deacetylase, reversible, EC 3.5.1.14, 3.5.1.16
   N(2)-acetyl-L-ornithine + H2O ⇌ Acetate + Ornithine  (cytosol)
   Genes: (WP_001298411.1 or HM65_RS14245) or WP_001277801.1 or (WP_000257405.1 or WP_000883035.1 or HM65_RS00170 or HM65_RS12435)

3. Glycine Amidinotransferase, Cytosolic, EC 2.1.4.1
   L-arginine + Glycine ⇌ guanidinoacetic acid + Ornithine  (cytosol)
   Genes: HM65_RS11025 or HM65_RS05805 or HM65_RS03920 or HM65_RS14295

4. ornithine carbamoyltransferase, EC 2.1.3.3
   Carbamoyl phosphate + Ornithine ⇌ L-citrulline + H+ + phosphate  (cytosol)
   Genes: WP_000235828.1 or WP_000012936.1 or HM65_RS16850 or HM65_RS16830

5. Ornithine Decarboxylase, EC 4.1.1.17
   H+ + Ornithine → CO2 + Putrescine  (cytosol)
   Genes: (HM65_RS16105 or WP_001362902.1 or HM65_RS04565 or WP_000839787.1) or (HM65_RS16025 or WP_001120720.1)

6. Spermidine Synthase, EC 2.5.1.16
   S-Adenosylmethioninamine + Putrescine → 5-Methylthioadenosine + H+ + Spermidine  (cytosol)
   Genes: HM65_RS11640

7. N-acetyl-g-glutamyl-phosphate reductase, EC 1.2.1.38
   2-acetamido-5-oxopentanoate + NADP+ + phosphate ⇌ N-acetyl-L-gamma-glutamyl phosphate(3-) + H+ + NADPH  (cytosol)
   Genes: HM65_RS14240 or WP_000935379.1

8. L-Glutamate 5-Semialdehyde Dehydratase (Spontaneous)
   L-Glutamate 5-semialdehyde → 1-Pyrroline-5-carboxylate + H2O + H+  (cytosol)

Genes: HM65_RS15915, WP_001518861.1, WP_001298411.1, HM65_RS14245, WP_001277801.1, WP_000257405.1, WP_000883035.1, HM65_RS00170, HM65_RS12435, HM65_RS14240, WP_000935379.1, HM65_RS11025, HM65_RS05805, HM65_RS03920, HM65_RS14295, WP_000235828.1, WP_000012936.1, HM65_RS16850, HM65_RS16830, HM65_RS16105, WP_001362902.1, HM65_RS04565, WP_000839787.1, HM65_RS16025, WP_001120720.1, HM65_RS11640